One subsystem of 82135.84 (emmamglass/bacterialvaginosis_interactions), a genome-scale metabolic model of Fannyhessea vaginae: 7 reactions and 5 genes.
The model file names no subsystems; reactions are grouped by the subsystem or pathway that their identifiers have in BiGG, VMH, KEGG or MetaCyc, so a group may be only a fragment of its pathway.
The model names genes by KEGG entries, such as ols:Olsu_0920. These are probably homologs, not this organism's own genes.

- Glycerol-3-phosphate + NAD ⇌ NADH + H+ + Glycerone-phosphate in the cytosol. 1.1.1.8-RXN (EC 1.1.1.94), encoded by ols:Olsu_0920.
- NADP + Glycerol-3-phosphate ⇌ NADPH + H+ + Glycerone-phosphate in the cytosol. Glycerol-3-Phosphate Dehydrogenase (Nad(P)+)-(Nadp) (EC 1.1.1.94), encoded by ols:Olsu_0920.
- CTP + 1,2-diacyl-sn-glycerol 3-phosphate ⇌ CDP-diacylglycerol + PPi in the cytosol. CTP:phosphatidate cytidyltransferase (EC 2.7.7.41), encoded by ols:Olsu_0900.
- Phosphatidylglycerol + CDP-diacylglycerol ⇌ Cardiolipin + CMP + H+ in the cytosol. Cdp-Diacylglycerol:Phosphatidylglycerol 3-Phosphatidyltransferase (EC 2.7.8.-), encoded by ols:Olsu_0935.
- Glycerol-3-phosphate + CDP-diacylglycerol ⇌ Phosphatidylglycerophosphate + CMP + H+ in the cytosol. CDPdiacylglycerol:sn-glycerol-3-phosphate 3-phosphatidyltransferase (EC 2.7.8.5), encoded by apv:Apar_0782.
- ps_BS + H+ ⇌ Phosphatidylethanolamine + CO2 in the cytosol. Phsophatidyl-L-serine carboxy-lyase (EC 4.1.1.65), encoded by lbl:LBL_1850.
- CTP + Glycerol-3-phosphate ⇌ CDPglycerol + PPi in the cytosol. CTP:sn-glycerol-3-phosphate cytidylyltransferase (EC 2.7.7.39), no gene assigned.

Subsystem: Glycerophospholipid metabolism